One subsystem of bin.7.orig (franciscozorrilla/metaGEM), a genome-scale metabolic model of an organism or community that the file does not name: 13 reactions and 9 genes.
The model file names no subsystems; reactions are grouped by the subsystem or pathway that their identifiers have in BiGG, VMH, KEGG or MetaCyc, so a group may be only a fragment of its pathway.

- N-Acetyl-L-glutamate + ATP -> N-Acetyl-L-glutamyl 5-phosphate + ADP in the cytosol. Acetylglutamate kinase (EC 2.7.2.8), encoded by NODE_6573_length_1202_cov_2_295554.
- N-Acetyl-L-glutamate 5-semialdehyde + NADP+ + Phosphate <-> N-Acetyl-L-glutamyl 5-phosphate + H+ + NADPH in the cytosol. N-acetyl-g-glutamyl-phosphate reductase (EC 1.2.1.38), encoded by NODE_3390_length_1717_cov_2_475933.
- N2-Acetyl-L-ornithine + 2-Oxoglutarate <-> N-Acetyl-L-glutamate 5-semialdehyde + L-Glutamate in the cytosol. Acetylornithine transaminase (EC 2.6.1.11), no gene assigned.
- H2O + L-Prolinylglycine -> Glycine + L-Proline in the cytosol. Aminopeptidase (pro-gly), encoded by NODE_7494_length_1122_cov_2_328022 or NODE_7863_length_1093_cov_2_396917.
- 2 ATP + L-Glutamine + H2O + Bicarbonate -> 2 ADP + Carbamoyl phosphate + L-Glutamate + 2 H+ + Phosphate in the cytosol. Carbamoyl-phosphate synthase (glutamine-hydrolysing) (EC 6.3.5.5), encoded by NODE_1577_length_2717_cov_3_375282.
- Carbamoyl phosphate + Ornithine <-> L-Citrulline + H+ + Phosphate in the cytosol. Ornithine carbamoyltransferase (EC 2.1.3.3), no gene assigned.
- L-Aspartate + ATP + L-Citrulline -> AMP + N(omega)-(L-Arginino)succinate + H+ + Diphosphate in the cytosol. Argininosuccinate synthase (EC 6.3.4.5), no gene assigned.
- N(omega)-(L-Arginino)succinate <-> L-Arginine + Fumarate in the cytosol. Argininosuccinate lyase (EC 4.3.2.1), encoded by NODE_3532_length_1686_cov_2_372164.
- L-Glutamate 5-semialdehyde -> 1-Pyrroline-5-carboxylate + H+ + H2O in the cytosol. L-glutamate 5-semialdehyde dehydratase (spontaneous), spontaneous (no gene).
- 1-Pyrroline-5-carboxylate + 2 H+ + NADPH -> NADP+ + L-Proline in the cytosol. Pyrroline-5-carboxylate reductase (EC 1.5.1.2), encoded by NODE_7836_length_1095_cov_2_668269.
- Ornithine -> Ammonium + L-Proline in the cytosol. Ornithine cyclodeaminase (EC 4.3.1.12), encoded by NODE_1929_length_2386_cov_2_656800.
- 2-Oxoglutarate + Putrescine -> 4-Aminobutanal + L-Glutamate in the cytosol. Putrescine Transaminase (EC 2.6.1.82), no gene assigned.
- 4-Aminobutanal + H2O + NAD+ -> 4-Aminobutanoate + 2 H+ + NADH in the cytosol. Aminobutyraldehyde dehydrogenase (EC 1.2.1.3), encoded by NODE_2090_length_2272_cov_2_883175.

Subsystem: Arginine and proline metabolism